Pathway: Glycolysis / Gluconeogenesis - Rickettsia sp. 2024-CO-Wats
KEGG pathway riz00010
Organism: Rickettsia sp. 2024-CO-Wats (Prokaryotes > Bacteria > Alphaproteobacteria > Rickettsia)
The steps and any description are KEGG's general ones. This genome's genes are matched to them by orthology.
Only part of this genome's gene assignments is listed here.
Class: Metabolism > Carbohydrate metabolism

## Reactions
- Enzyme N6-(dihydrolipoyl)lysine <=> Enzyme N6-(lipoyl)lysine. Enzyme N6-(dihydrolipoyl)lysine + NAD+ <=> Enzyme N6-(lipoyl)lysine + NADH + H+ (R07618, EC 1.8.1.4). Catalysed by dihydrolipoyl dehydrogenase: lpdA (ACE5D9_02120), lpdA (ACE5D9_04600).
- Pyruvate <=> Phosphoenolpyruvate. ATP + Pyruvate + Orthophosphate <=> AMP + Phosphoenolpyruvate + Diphosphate (R00206, EC 2.7.9.1). Catalysed by pyruvate, orthophosphate dikinase: ppdK (ACE5D9_01655).
